Lactococcus lactis subsp. cremoris MG1363_GCF_000009425.1.seed (wupeng1998/PEAR): Porphyrin and chlorophyll metabolism
Organism: Lactococcus cremoris subsp. cremoris MG1363
20 reactions and 2 genes.
The model file names no subsystems; reactions are grouped by the subsystem or pathway that their identifiers have in BiGG, VMH, KEGG or MetaCyc, so a group may be only a fragment of its pathway.

1. ATP:cobinamide Cobeta-adenosyltransferase (rxn05029_c0), EC 2.5.1.17
   ATP + H+ + Cobinamide → Triphosphate + Adenosyl cobinamide  (cytosol)

2. Adenosyl cobinamide kinase (rxn03536_c0), EC 2.7.1.156
   Adenosyl cobinamide + ATP → Adenosyl cobinamide phosphate + ADP + H+  (cytosol)

3. Adenosyl cobinamide phosphate guanyltransferase (rxn03537_c0), EC 2.7.7.62
   GTP + Adenosyl cobinamide phosphate → Adenosylcobinamide-GDP + PPi + H+  (cytosol)

4. Adenosylcobalamin 5'-phosphate synthase (rxn03538_c0), EC 2.7.8.26
   alpha-Ribazole + Adenosylcobinamide-GDP → H+ + GMP + Calomide  (cytosol)

5. Nicotinate-nucleotide:dimethylbenzimidazole phospho-D-ribosyltransferase (rxn02897_c0), EC 2.4.2.21
   Nicotinate ribonucleotide + Dimethylbenzimidazole → H+ + Niacin + alpha-Ribazole 5'-phosphate  (cytosol)

6. alpha-ribazole 5-phosphate phosphatase (rxn03150_c0), EC 3.1.3.73
   alpha-Ribazole 5'-phosphate + H2O → alpha-Ribazole + Phosphate  (cytosol)

7. 7(1)-hydroxychlorophyll-a:NADP+ oxidoreductase (rxn15940_c0), EC 1.1.1.294
   7(1)-Hydroxychlorophyll a + NADP → Chlorophyll b + NADPH + H+  (cytosol)

8. L-Glutamate:tRNA(Glu) ligase (AMP-forming) (rxn06937_c0), EC 6.1.1.17, 6.1.1.24
   ATP + L-Glutamate + tRNA-Glu → PPi + AMP + H+ + L-Glutamyl-tRNA-Glu  (cytosol)
   Genes: WP_011836000.1 or WP_011836000.1

9. L-glutamate-semialdehyde: NADP+ oxidoreductase(L-glutamyl-tRNA(Glu)-forming) (rxn06591_c0), EC 1.2.1.70
   NADPH + H+ + L-Glutamyl-tRNA-Glu → NADP + L-Glutamate1-semialdehyde + tRNA-Glu  (cytosol)

10. (S)-4-Amino-5-oxopentanoate 4,5-aminomutase (rxn01629_c0), EC 5.4.3.8
   L-Glutamate1-semialdehyde → 5-Aminolevulinate  (cytosol)

11. 5-aminolevulinate hydro-lyase (adding 5-aminolevulinate and cyclizing; porphobilinogen-forming) (rxn00029_c0), EC 4.2.1.24
   2 5-Aminolevulinate → 2 H2O + H+ + Porphobilinogen  (cytosol)

12. porphobilinogen:(4-[2-carboxyethyl]-3-[carboxymethyl]pyrrol-2-yl)methyltransferase (hydrolysing) (rxn00060_c0), EC 2.5.1.61, 4.3.1.8
   4 Porphobilinogen + H2O → Hydroxymethylbilane + 4 NH3  (cytosol)

13. Hydroxymethylbilane hydro-lyase(cyclizing) (rxn02264_c0), EC 4.2.1.75
   Hydroxymethylbilane → UroporphyrinogenIII + H2O  (cytosol)

14. S-Adenosyl-L-methionine:uroporphyrin-III C-methyltransferase (rxn02287_c0), EC 2.1.1.107
   2 S-Adenosyl-L-methionine + UroporphyrinogenIII → 2 S-Adenosyl-homocysteine + H+ + Precorrin 2  (cytosol)

15. S-Adenosyl-L-methionine:uroporphyrin-III C-methyltransferase (rxn02774_c0), EC 1.3.1.76
   Precorrin 2 + NAD → Sirohydrochlorin + NADH + 2 H+  (cytosol)

16. S-Adenosyl-L-methionine:uroporphyrin-III C-methyltransferase (rxn02056_c0), EC 4.99.1.4
   Sirohydrochlorin + Fe2+ → 2 H+ + Siroheme  (cytosol)

17. Uroporphyrinogen-III carboxy-lyase (rxn02288_c0), EC 4.1.1.37
   4 H+ + UroporphyrinogenIII → 4 CO2 + CoproporphyrinogenIII  (cytosol)

18. Coproporphyrinogen:oxygen oxidoreductase(decarboxylating) (rxn02303_c0), EC 1.3.3.3
   CoproporphyrinogenIII + O2 + 2 H+ → ProtoporphyrinogenIX + 2 H2O + 2 CO2  (cytosol)

19. protoporphyrinogen oxidase (rxn20627_c0), EC 1.3.3.4
   3 O2 + ProtoporphyrinogenIX → 3 H2O2 + Protoporphyrin  (cytosol)

20. protoheme ferro-lyase (protoporphyrin-forming) (rxn00224_c0), EC 4.99.1.1
   Protoporphyrin + Fe2+ ⇌ Heme + 2 H+  (cytosol)
   Genes: WP_011834879.1

Genes: WP_011836000.1, WP_011834879.1